cardenolide glucosides biosynthesis in an organism or community that the file does not name
Subsystem of metaCyc (sthiele/pyasp), a genome-scale metabolic model of an organism or community that the file does not name. It holds 5 reactions.
The model file names no subsystems; reactions are grouped by the subsystem or pathway that their identifiers have in BiGG, VMH, KEGG or MetaCyc, so a group may be only a fragment of its pathway.

1. RXN-9821
   UDP-D-glucose: C15H24N2O17P2 + digitoxigenin: C23H34O4 <=> H+: H + 3-O-beta-D-glucoside digitoxigenin: C29H44O9 + UDP: C9H11N2O12P2  (CCO-CYTOSOL)

2. RXN-9822
   digitoxigenin: C23H34O4 + UDP-fucose: C15H22N2O16P2 <=> H+: H + digiproside: C29H44O8 + UDP: C9H11N2O12P2  (CCO-CYTOSOL)

3. RXN-9823
   UDP-D-glucose: C15H24N2O17P2 + digiproside: C29H44O8 <=> H+: H + glucodigifucoside: C35H54O13 + UDP: C9H11N2O12P2  (CCO-CYTOSOL)

4. RXN-9824
   digitoxigenin: C23H34O4 + UDP-fucose: C15H22N2O16P2 <=> H+: H + digitoxigenin 3-O-beta-D-quinovoside: C29H44O8 + UDP: C9H11N2O12P2  (CCO-CYTOSOL)

5. RXN-9826
   digitoxigenin: C23H34O4 + D-fucose: C6H12O5 <=> digiproside: C29H44O8 + H2O: H2O  (CCO-CYTOSOL)